1006543.3 (emmamglass/PATHGENN): Reactions with no subsystem
Organism: Staphylococcus aureus subsp. aureus T0131
101 reactions and 122 genes.
Gene identifiers with a prefix, such as baco:OXB_0094, appear to be sequence matches in KEGG and can belong to other species.

1. dTDPglucose 4-epimerase, EC 5.1.3.2
   dTDPglucose <=> dTDP-galactose  (cytosol)
   Genes: baco:OXB_0094 or sar:SAR0130 or dtm:BJL86_2650 or sar:SAR0164 or puv:PUV_23990 or nid:NPIRD3C_0021

2. (S)-2-Acetolactate pyruvate-lyase (carboxylating), EC 2.2.1.6
   2-Hydroxyethyl-ThPP + Pyruvate <=> TPP + (2S)-2-hydroxy-2-methyl-3-oxobutanoate  (cytosol)
   Genes: sau:SA1860 or sau:SA2008 or sac:SACOL2043

3. (S)-2-Aceto-2-hydroxybutanoate pyruvate-lyase (carboxylating), EC 2.2.1.6
   2-Oxobutyrate + 2-Hydroxyethyl-ThPP <=> 2-Aceto-2-hydroxybutanoate + TPP  (cytosol)
   Genes: sau:SA1860 or sau:SA2008 or sac:SACOL2043

4. 2-Acetolactate pyruvate-lyase (carboxylating), EC 2.2.1.6
   Pyruvate + 2-Hydroxyethyl-ThPP <=> TPP + ALCTT  (cytosol)
   Genes: sau:SA1860 or sau:SA2008 or sac:SACOL2043

5. 3'(2'),5'-BISPHOSPHATE-NUCLEOTIDASE-RXN, EC 3.1.3.7
   Adenosine 3-5-bisphosphate + H2O => Phosphate + AMP  (cytosol)
   Genes: aae:aq_1630 or dat:HRM2_10850 or sam:MW1647 or kst:KSMBR1_2007

6. tRNA-guanine:queuine tRNA-ribosyltransferase, EC 2.4.2.29
   Base Q + tRNA guanine <=> tRNA queuine + Guanine  (cytosol)
   Genes: psf:PSE_3210 or sau:SA1465

7. 2-dehydro-L-idonate:NADP+ 5-oxidoreductase, EC 1.1.1.274
   2-Dehydro-D-galactonate + NADP <=> 2,5-diketo-D-gluconate + NADPH + H+  (cytosol)
   Genes: sav:SAV2200 or arm:ART_3754 or req:REQ_12270

8. Nitrite:(acceptor) oxidoreductase, EC 1.7.99.4
   Nitrite + 2 Cytochrome c3+ + H2O <=> 2 Cytochrome c2+ + Nitrate + 3 H+  (cytosol)
   Genes: sac:SACOL2392 or sam:MW2318 or sac:SACOL2395 or elp:P12B_c1661

9. Nitrite:Nitrite Oxidoreductase, EC 1.7.6.1
   3 Nitrite <=> H2O + H+ + Nitrate + 2 NO  (cytosol)

10. nitric oxide, NADPH2:oxygen oxidoreductase, EC 1.14.12.17
   NADPH + 2 O2 + 2 NO => NADP + H+ + 2 Nitrate  (cytosol)

11. Atp:L-Selenomethione S-Adenosyltransferase, EC 2.5.1.6
   Selenomethionine + H2O + ATP <=> Se-Adenosylselenomethionine + Phosphate + PPi + H+  (cytosol)
   Genes: sam:MW1728

12. menaquinol:O2 oxidoreductase (H+-transporting), EC 1.10.3.12
   2 Menaquinol + O2 <=> 2 mql7 + 2 H2O  (cytosol)
   Genes: sau:SA0913 or sac:SACOL1067 or sau:SA0912 or sau:SA0911

13. CTP:tRNA cytidylyltransferase, EC 2.7.7.72
   tRNA with a 3' cytidine + CTP <=> tRNA with a 3' CC + PPi + H+  (cytosol)
   Genes: dak:DaAHT2_2074 or sac:SACOL1497

14. ATP:tRNA adenylyltransferase, EC 2.7.7.72
   tRNA with a 3' CC + ATP <=> tRNA with a 3' CCA end + PPi + H+  (cytosol)
   Genes: dak:DaAHT2_2074 or sac:SACOL1497

15. UDP-N-acetyl-D-glucosamine:protein-O-beta-N-acetyl-D-glucosaminyl transferase, EC 2.4.1.255
   [Protein]-L-serine + UDP-N-acetylglucosamine <=> [Protein]-3-O-(N-acetyl-D-glucosaminyl)-L-serine + UDP  (cytosol)
   Genes: cyc:PCC7424_2942 or dfs:HGD76_03640

16. N-Acetylmuramoyl-Ala amidohydrolase, EC 3.5.1.28
   N-Acetylmuramoyl-Ala + H2O <=> N-Acetyl-D-muramoate + L-Alanine  (cytosol)
   Genes: tpz:Tph_c18470 or lbh:Lbuc_1998 or dpm:FNV33_04275 or cdj:BFC22_03470 or bcy:Bcer98_3449 or cth:Cthe_0605 or dfg:B0537_14065 or thl:TEH_17920 or sagq:EP23_01240 or sau:SA1458 or slg:SLGD_02235 or bcx:BCA_2566

17. Protein biosynthesis
   0.5 L-Alanine + 0.25 L-Arginine + 0.5 L-Asparagine + 0.5 L-Aspartate + 0.05 L-Cysteine + 0.25 L-Glutamine + 0.5 L-Glutamate + 0.5 Glycine + 0.05 L-Histidine + 0.5 L-Isoleucine + 0.5 L-Leucine + 0.5 L-Lysine + 0.25 L-Methionine + 0.5 L-Phenylalanine + 0.25 L-Proline + 0.5 L-Serine + 0.5 L-Threonine + 0.05 L-Tryptophan + 0.25 L-Tyrosine + 0.5 L-Valine + H2O + 20 ATP => Protein biosynthesis + 20 ADP + 20 Phosphate  (cytosol)

18. Biomass Reaction
   0.4 Protein biosynthesis + 0.15 RNA transcription + 0.05 DNA replication + 0.05 Lipid + 0.2 Cell Wall polymer + 0.2 Cofactor Pool + 20 H2O + 20 ATP => Biomass + 20 ADP + 20 Phosphate  (cytosol)

19. rxn03282, EC 1.1.1.1
   5beta-Cholestane-3alpha,7alpha,26-triol + NAD <=> 3alpha,7alpha-Dihydroxy-5beta-cholestan-26-al + NADH + H+  (cytosol)
   Genes: ene:ENT_01630 or reh:H16_B1699

20. 3alpha,7alpha-Dihydroxy-5beta-cholestan-26-al:NAD+ oxidoreductase, EC 1.2.1.3
   H2O + NAD + 3alpha,7alpha-Dihydroxy-5beta-cholestan-26-al <=> 3alpha,7alpha-Dihydroxy-5beta-cholestanate + NADH + 2 H+  (cytosol)
   Genes: sau:SA1924 or sut:SAT0131_02050 or sar:SAR0169

21. UDP-glucose:ditrans,octacis-undecaprenyl-phosphate glucose phosphotransferase, EC 2.7.8.31
   (2Z,6Z,10Z,14Z,18Z,22Z,26Z,30Z,34E,38E)-3,7,11,15,19,23,27,31,35,39,43-undecamethyltetratetraconta-2,6,10,14,18,22,26,30,34,38,42-undecaen-1-yl phosphate + UDP-glucose <=> alpha-D-Glucopyranosyl-diphospho-ditrans,octacis-undecaprenol + UMP  (cytosol)
   Genes: pbor:BSF38_00473 or bfs:BF9343_2695

22. Fructokinase, EC 2.7.1.1, 2.7.1.4
   ATP + D-Fructose <=> ADP + H+ + D-fructose-6-phosphate  (cytosol)
   Genes: sau:SA1845

23. 2-Propyn-1-al:NAD+ oxidoreductase, EC 1.2.1.3
   2-Propyn-1-al + H2O + NAD <=> Propynoate + NADH + 2 H+  (cytosol)
   Genes: sau:SA1924 or sut:SAT0131_02050 or sar:SAR0169

24. Purine-Nucleoside:Phosphate Ribosyltransferase, EC 2.4.2.1
   Purine + Ribose 1-phosphate => Nebularine + Phosphate  (cytosol)
   Genes: sar:SAR0138 or sau:SA1940

25. [enzyme]-S-sulfanylcysteine:tRNA-uridine sulfurtransferase(ATP-hydrolysing), EC 2.8.1.4
   tRNA uridine + C15812 + ATP <=> tRNA containing s2U + C15811 + PPi + AMP  (cytosol)
   Genes: fph:Fphi_1863 or sau:SA1449

26. Aconitate Hydratase, Glyoxysome, EC 4.2.1.3
   Citrate <=> Isocitrate  (cytosol)
   Genes: sau:SA1184

27. ATP:adenylylsulfate 3'-phosphotransferase, EC 2.7.1.25
   Adenylylselenate + ATP <=> 3'-Phosphoadenylylselenate + ADP + H+  (cytosol)
   Genes: pmob:HG718_01310 or bju:BJ6T_83700 or rpd:RPD_1153 or pcay:FRD00_13355 or aoz:HUE56_19560 or gur:Gura_3828

28. Pled, EC 2.7.7.65
   2 GTP <=> cdiGMP + 2 PPi + 2 H+  (cytosol)
   Genes: emt:CPZ25_011810 or apai:APAC_0499 or tjr:TherJR_1765 or mev:Metev_1159 or gtl:EP073_00665 or hmr:Hipma_0333 or wen:wHa_01880 or mzi:HWN40_09105 or rir:BN877_I1276 or cad:Curi_c28900

29. O3-Acetyl-L-serine acetate-lyase (adding hydrogen sulfide), EC 2.5.1.47, 2.5.1.49
   H2S2O3 + O-Acetyl-L-serine + trdrd <=> Acetate + H+ + Sulfite + L-Cysteine + trdox  (cytosol)
   Genes: carc:NY10_1407 or sau:SA0471 or sesp:BN6_39490

30. Hydrogen Sulfide Nadp Oxidoreductase
   3 H2O + NADP + H2S <=> NADPH + 5 H+ + Sulfite  (cytosol)
   Genes: suk:SAA6008_02678 or bmyc:DJ92_1849

31. O-Succinylhomoserine (Thiol)-Lyase, EC 2.5.1.48
   L-Cysteine + O-Succinyl-L-homoserine => Cystathionine + Succinate + H+  (cytosol)
   Genes: sau:SA0347

32. protoporphyrinogen oxidase (anaerobic), EC 1.3.3.4
   3 Fumarate + ProtoporphyrinogenIX <=> 3 Succinate + Protoporphyrin  (cytosol)

33. NADH:(quinone-acceptor) oxidoreductase, EC 1.6.5.2
   Vitamin K + NADH + H+ <=> Reduced Vitamin K + NAD  (cytosol)
   Genes: pdh:B9T62_06150 or bmyo:BG05_2706 or swa:A284_10550 or tmo:TMO_c0137

34. GDP-mannose:D-Glc-beta-(1->4)-Glc-alpha-1-diphospho-ditrans,octacis-undecaprenol 3-alpha-mannosyltransferase, EC 2.4.1.252
   D-Glc-beta-(1->4)-Glc-alpha-1-diphospho-ditrans,octacis-undecaprenol + GDP-mannose <=> D-Man-alpha-(1->3)-D-Glc-beta-(1->4)-D-Glc-alpha-1-diphospho-ditrans,octacis-undecaprenol + GDP  (cytosol)
   Genes: prd:F7984_04750 or fes:HER31_17020

35. Malate Oxidase, EC 1.1.3.3
   O2 + L-Malate => H2O2 + Oxaloacetate  (cytosol)
   Genes: sac:SACOL2362 or sau:SA2400

36. Dihydrolipoyllysine-Residue (2-Methylpropanoyl)Transferase, Isovaleryl-Coa Forming, EC 2.3.1.168
   S-(3-Methylbutanoyl)-dihydrolipoamide + CoA <=> Isovaleryl-CoA + Dihydrolipoamide  (cytosol)
   Genes: sao:SAOUHSC_01611

37. Dihydrolipoyllysine-Residue (2-Methylpropanoyl)Transferase, 2-Methylbutanoyl-Coa Forming, EC 2.3.1.168
   CoA + S-(2-Methylbutanoyl)-dihydrolipoamide <=> Dihydrolipoamide + 2-Methylbutyryl-CoA  (cytosol)
   Genes: sao:SAOUHSC_01611

38. Dihydrolipoamide Dehydrogenase, EC 1.8.1.4
   NAD + Dihydrolipoamide <=> NADH + H+ + Lipoamide  (cytosol)
   Genes: sau:SA0946 or sam:MW1471

39. 3-Methyl-2-Oxobutanoate:Lipoamide Oxidoreductase(Decarboxylating And Acceptor-2-Methylpropanoylating), EC 1.2.4.4
   Lipoamide + H+ + 3-Methyl-2-oxobutanoate => S-(2-Methylpropionyl)-dihydrolipoamide + CO2  (cytosol)
   Genes: sut:SAT0131_01611 or sac:SACOL1561 or sta:STHERM_c19760

40. 2-oxoisovalerate dehydrogenase, putative / 3-methyl-2-oxobutanoate dehydrogenase, putative / branched-chain alpha-keto acid dehydrogenase E1 alpha subunit, putative, EC 1.2.4.4
   2-Oxo-3-methylvalerate + H+ + Lipoamide <=> S-(2-Methylbutanoyl)-dihydrolipoamide + CO2  (cytosol)
   Genes: sut:SAT0131_01611 or sac:SACOL1561 or sta:STHERM_c19760

41. PYRUVATEDECARB-RXN, EC 1.2.4.1
   Pyruvate + H+ + Lipoamide => S-Acetyldihydrolipoamide + CO2  (cytosol)
   Genes: sau:SA0944 or sau:SA0943-1

42. Monocarboxylic acid amide amidohydrolase, EC 3.5.1.4
   Monocarboxylic acid amide + H2O <=> NH3 + Carboxylic acid  (cytosol)
   Genes: lagg:B0E33_10030 or vei:Veis_0353

43. R05617_c
   14 Farnesylfarnesylgeraniol + 37 1-4-Dihydroxy-2-naphthoate <=> 47 2dmmq7 + 27 CO2 + 14 PPi + 135 H+  (cytosol)
   Genes: sau:SA0894

44. ATP:N-acetyl-D-glucosamine 1-phosphotransferase, EC 2.7.1.162
   N-Acetyl-beta-D-glucosamine + ATP <=> 2-acetamido-2-deoxy-1-O-phosphonato-alpha-D-glucopyranose + ADP + H+  (cytosol)
   Genes: pmz:HMPREF0659_A5818 or metg:HT051_00430

45. Glucose 6-Phosphate Dehydrogenase (G6P-A), EC 1.1.1.49
   NADP + 6-O-phosphonato-alpha-D-glucopyranose <=> NADPH + H+ + 6-phospho-D-glucono-1-5-lactone  (cytosol)
   Genes: sau:SA1336

46. Farnesyl-Diphosphate:Farnesyl-Diphosphate Farnesyltransferase (4,4'-Diapophytoene Forming), EC 2.5.1.96
   2 Farnesyldiphosphate => Dehydrosqualene + 2 PPi + 2 H+  (cytosol)
   Genes: suk:SAA6008_02601

47. glutathione-disulfide reductase, EC 1.8.1.7
   NADH + H+ + Oxidized glutathione <=> NAD + 2 GSH  (cytosol)
   Genes: llm:llmg_2331

48. N-acyl-L-homoserine-lactone lactonohydrolase, EC 3.1.1.81
   N-Acyl-L-homoserine lactone + H2O <=> N-Acyl-L-homoserine + H+  (cytosol)
   Genes: aprs:BI364_15345

49. Glycodeoxycholate amidohydrolase, EC 3.5.1.24
   Glycodeoxycholate + H2O <=> Deoxycholate + Glycine  (cytosol)
   Genes: cbb:CLD_2374

50. Taurodeoxycholate amidohydrolase, EC 3.5.1.24
   Taurodeoxycholate + H2O <=> Taurine + Deoxycholate  (cytosol)
   Genes: cbb:CLD_2374

51. Methanol Hydrogen Peroxide Oxidoreductase, EC 1.11.1.21, 1.11.1.6, 1.11.1.7
   Methanol + H2O2 => 2 H2O + Formaldehyde  (cytosol)
   Genes: sau:SA1170 or rsa:RSal33209_0845

52. Histidinol dehydrogenase, EC 1.1.1.23
   H2O + 2 NAD + L-Histidinol <=> 2 NADH + 3 H+ + L-Histidine  (cytosol)
   Genes: sut:SAT0131_02957

53. 4-Carboxy-4-hydroxy-2-oxoadipate hydro-lyase, EC 4.2.1.80
   4-Carboxy-4-hydroxy-2-oxoadipate <=> 4-Carboxy-2-oxo-3-hexenedioate + H2O  (cytosol)
   Genes: ebw:BWG_0239

54. Acylphosphatase, EC 3.6.1.7
   H2O + 1,3-Bisphospho-D-glycerate => Phosphate + H+ + 3-Phosphoglycerate  (cytosol)
   Genes: sau:SA1236

55. (5-L-Glutamyl)-Peptide:Se-Methylselenocysteine 5-Glutamyltransferase, EC 2.3.2.2
   Se-Methylselenocysteine + (5-L-Glutamyl)-peptide <=> 5-L-Glutamyl-Se-methylselenocysteine + Peptide  (cytosol)
   Genes: suk:SAA6008_00179

56. gamma-glutamyltranspeptidase family protein, EC 2.3.2.2
   Leukotriene C4 + H2O <=> LTD4 + 2-Aminoglutaric acid  (cytosol)
   Genes: suk:SAA6008_00179

57. Gamma Glutamyl Beta Aminopropiononitrile Amidohydrolase
   2-Aminoglutaric acid + H+ + L-3-Cyanoalanine => gamma-Glutamyl-3-aminopropiononitrile + H2O + CO2  (cytosol)
   Genes: suk:SAA6008_00179

58. 4,4'-Diapophytoene:Fad Oxidoreductase, EC 1.3.8.2
   (4E,6E,8E,10E,12E,14E,16E,18E,20E)-2,6,10,15,19,23-hexamethyltetracosa-2,4,6,8,10,12,14,16,18,20,22-undecaene + 4 FADH2 => 4 FAD + Dehydrosqualene  (cytosol)
   Genes: suk:SAA6008_02600

59. Cyanoglycoside glucohydrolase, EC 3.2.1.21
   Cyanoglycoside + H2O <=> Cyanohydrin + D-Glucose  (cytosol)
   Genes: mfol:DXT68_14260

60. 4-(phosphonooxy)threonine:NAD oxidoreductase, EC 1.1.1.262
   NAD + 4-(Phosphonooxy)-threonine => NADH + CO2 + 3-Amino-2-oxopropyl phosphate  (cytosol)
   Genes: rhj:HZY79_12550

61. 6-Phospho-Beta-D-Glucosyl-(1->4)-D-Glucose 6-Phosphoglucohydrolase, EC 3.2.1.86
   cellobiose 6-phoshate + H2O <=> beta-D-Glucose + beta-D-Glucose 6-phosphate  (cytosol)
   Genes: sut:SAT0131_00260

62. Protein N6 Octanoyl Lysine Sulfur Sulfurtransferase
   2 S + Protein N6-(octanoyl)lysine + S-Adenosyl-L-methionine <=> L-Methionine + H+ + 5'-Deoxyadenosine + Protein N6-(lipoyl)lysine  (cytosol)
   Genes: sau:SA0785

63. myristoyl-UDP-glucosyltransferase (monoglucosyl)
   1,2-Diacyl-sn-glycerol ditetradecanoyl + UDP-glucose <=> UDP + Monoglucosyl-1,2 dimyristoylglycerol  (cytosol)

64. Lipid composition
   0.005 Phosphatidylglycerophosphate ditetradecanoyl + 0.005 Phosphatidylglycerophosphate dihexadecanoyl + 0.005 Phosphatidylglycerol dioctadecanoyl + 0.005 Diglucosyl-1,2 dimyristoylglycerol + 0.005 Monoglucosyl-1,2 dimyristoylglycerol + 0.005 Diglucosyl-1,2 dipalmitoylglycerol + 0.005 Monoglucosyl-1,2 dipalmitoylglycerol => Lipid  (cytosol)

65. myristoyl-UDP-glucosyltransferase (diglucosyl)
   UDP-glucose + Monoglucosyl-1,2 dimyristoylglycerol <=> UDP + Diglucosyl-1,2 dimyristoylglycerol  (cytosol)

66. RNA transcription
   0.5 CTP + 0.5 UTP + 2 ATP + 0.5 GTP + H2O => RNA transcription + 2 ADP + 2 Phosphate + PPi  (cytosol)

67. Methenyltetrahydrofolate cyclohydrolase, EC 3.5.4.9
   H2O + 5-Methyltetrahydrofolate => 4 H+ + 10-Formyltetrahydrofolate  (cytosol)

68. palmitoyl-UDP-glucosyltransferase (monoglucosyl)
   1,2-Diacyl-sn-glycerol dihexadecanoyl + UDP-glucose <=> UDP + Monoglucosyl-1,2 dipalmitoylglycerol  (cytosol)

69. palmitoyl-UDP-glucosyltransferase (diglucosyl)
   Monoglucosyl-1,2 dipalmitoylglycerol + UDP-glucose <=> Diglucosyl-1,2 dipalmitoylglycerol + UDP  (cytosol)

70. Peptidoglycan synthesis
   Undecaprenyl-diphospho-N-acetylmuramoyl-(N-acetylglucosamine)-L-alanyl-gamma-D-glutamyl-L-lysyl-D-alanyl-D-alanine + Undecaprenyl-diphospho-N-acetylmuramoyl--N-acetylglucosamine-L-ala-D-glu-meso-2-6-diaminopimeloyl-D-ala-D-ala + 4 ATP + H2O => generic peptidoglycan (mass) + Bactoprenyl diphosphate + 0.5 D-Alanine + 4 ADP + 4 Phosphate  (cytosol)

71. UDP-N-acetylmuramoyl-L-alanyl-gamma-D-glutamyl-L-lysyl-D-alanyl-D-alanine carboxypeptidase
   H2O + UDPMurAc(oyl-L-Ala-D-gamma-Glu-L-Lys-D-Ala-D-Ala) <=> UDP-N-acetylmuramoyl-L-alanyl-D-glutamyl-L-lysyl-D-alanine + D-Alanine  (cytosol)

72. Udp-N-Acetylmuramoyl-L-Alanyl-Gamma-D-Glutamyl-L-Lysyl-D-Alanyl-D-Alanine Carboxypeptidase, EC 3.4.17.8
   H2O + UDP-N-acetylmuramoyl-L-alanyl-D-glutamyl-L-lysyl-D-alanyl-D-alanine <=> UDP-N-acetylmuramoyl-L-alanyl-D-glutamyl-L-lysyl-D-alanine + D-Alanine  (cytosol)

73. Gram positive cell wall biosynthesis
   0.05 Teichoic acid + 1.5 generic peptidoglycan (mass) => Cell Wall polymer  (cytosol)

74. DNA replication
   dATP + 0.5 dCTP + TTP + 0.5 dGTP + 4 ATP + H2O => DNA replication + 4 ADP + 4 Phosphate + PPi  (cytosol)

75. diacylglycerol kinase (n-C16:0), EC 2.7.1.107
   ATP + 1,2-Diacyl-sn-glycerol dihexadecanoyl <=> ADP + 1,2-dihexadecanoyl-sn-glycerol 3-phosphate  (cytosol)

76. Phospholipase A1 (phosphatidate, n-C16:0) (periplasm), EC 3.1.1.32
   1,2-dihexadecanoyl-sn-glycerol 3-phosphate + H2O <=> 2-hexadecanoyl-sn-glycerol 3-phosphate + H+ + Palmitate  (cytosol)

77. Lysophospholipase L2 (2-acylglycerophosphotidate, n-C16:0), EC 3.1.1.5
   H2O + 2-hexadecanoyl-sn-glycerol 3-phosphate <=> 2 H+ + Glycerol-3-phosphate + Palmitate  (cytosol)

78. Lysophospholipase L2 (2-acylglycerophosphotidate, n-C18:0), EC 3.1.1.5
   2-octadecanoyl-sn-glycerol 3-phosphate + H2O <=> ocdca + 2 H+ + Glycerol-3-phosphate  (cytosol)

79. Phosphatidylglycerol synthase (n-C14:0), EC 2.7.8.5
   CDP-1,2-ditetradecanoylglycerol + Glycerol-3-phosphate <=> CMP + Phosphatidylglycerophosphate ditetradecanoyl  (cytosol)

80. Lysophospholipase L2 (2-acylglycerophosphotidate, n-C14:0), EC 3.1.1.5
   2-tetradecanoyl-sn-glycerol 3-phosphate + H2O <=> Myristic acid + 2 H+ + Glycerol-3-phosphate  (cytosol)

81. Phosphatidylglycerol synthase (n-C16:0), EC 2.7.8.5
   Glycerol-3-phosphate + CDP-1,2-dihexadecanoylglycerol <=> CMP + Phosphatidylglycerophosphate dihexadecanoyl  (cytosol)

82. Phospholipase A1 (phosphatidate, n-C14:0) (periplasm), EC 3.1.1.32
   1,2-ditetradecanoyl-sn-glycerol 3-phosphate + H2O <=> H+ + Myristic acid + 2-tetradecanoyl-sn-glycerol 3-phosphate  (cytosol)

83. Phospholipase A1 (phosphatidate, n-C18:0) (periplasm), EC 3.1.1.32
   1,2-dioctadecanoyl-sn-glycerol 3-phosphate + H2O <=> H+ + ocdca + 2-octadecanoyl-sn-glycerol 3-phosphate  (cytosol)

84. CDP-diacylglycerol synthetase (n-C16:0), EC 2.7.7.41
   CTP + 1,2-dihexadecanoyl-sn-glycerol 3-phosphate <=> CDP-1,2-dihexadecanoylglycerol + PPi + H+  (cytosol)

85. Teichoic acid biosynthesis
   N-Acetyl-beta-D-mannosaminyl-1,4-N-acetyl-D- glucosaminyldiphosphoundecaprenol + CDPglycerol => CMP + Teichoic acid  (cytosol)

86. diacylglycerol kinase (n-C14:0), EC 2.7.1.107
   ATP + 1,2-Diacyl-sn-glycerol ditetradecanoyl <=> ADP + 1,2-ditetradecanoyl-sn-glycerol 3-phosphate  (cytosol)

87. CDP-Diacylglycerol pyrophostatase (n-C14:0), EC 3.6.1.26
   CDP-1,2-ditetradecanoylglycerol + H2O <=> CMP + H+ + 1,2-ditetradecanoyl-sn-glycerol 3-phosphate  (cytosol)

88. Sodium Pump, EC 3.6.3.9, 7.2.2.l
   H2O [extracellular] + ATP [cytosol] + 2 K+ [extracellular] + 3 Na+ [extracellular] <=> 2 K+ [cytosol] + ADP [cytosol] + Phosphate [cytosol] + H+ [cytosol] + 3 Na+ [cytosol]

89. acetyl-CoA:phosphinothricin N-acetyltransferase, EC 2.3.1.183
   L-2-Amino-4-(hydroxymethylphosphinyl)butanoate + Acetyl-CoA <=> N-Acetylphinothricin + CoA + H+  (cytosol)
   Genes: strc:AA958_19955

90. biotin carboxylase, EC 6.3.4.14
   ATP + H2CO3 + Holo-[carboxylase] <=> Carboxybiotin-carboxyl-carrier protein + ADP + Phosphate + H+  (cytosol)
   Genes: sau:SA1434 or suk:SAA6008_01496

91. Acetyl-Coa Carboxylase (Biotin-Dependent), EC 6.4.1.2
   Acetyl-CoA + Carboxybiotin-carboxyl-carrier protein <=> Malonyl-CoA + Holo-[carboxylase]  (cytosol)
   Genes: sam:MW1643 or sau:SA1523

92. b-ketoacyl synthetase (n-C18:1)
   15 NADPH + Acetyl-CoA + 22 H+ + 8 Malonyl-CoA <=> 7 H2O + 15 NADP + 9 CoA + 8 CO2 + octadecenoate  (cytosol)

93. Fatty acid oxidation (octadecenoate)
   octadecenoate + 8 H2O + ATP + 8 NAD + 9 CoA + 7 FAD <=> 8 NADH + PPi + AMP + 9 Acetyl-CoA + 9 H+ + 7 FADH2  (cytosol)

94. Fatty acid oxidation (octadecanoate)
   8 NADH + PPi + AMP + 9 Acetyl-CoA + 9 H+ + 8 FADH2 => 8 H2O + ATP + 8 NAD + 9 CoA + 8 FAD + ocdca  (cytosol)

95. FA_Synth
   H2O + 7 ATP + 14 NADPH + 8 Acetyl-CoA + 6 H+ => 14 NADP + 7 ADP + 7 Phosphate + 8 CoA + Palmitate  (cytosol)

96. Fatty acid oxidation (tetradecanoate)
   6 NADH + PPi + AMP + 7 Acetyl-CoA + 7 H+ + 6 FADH2 => 6 H2O + ATP + 6 NAD + 7 CoA + 6 FAD + Myristic acid  (cytosol)

97. Cofactor Pool
   0.005 BIOT + 0.005 PAN + 0.005 Pyridoxol + 0.005 Folate + 0.005 Nicotinamide + 0.005 ABEE + 0.005 Riboflavin + 0.005 Thiamin + 0.005 Co2+ + 0.005 Mn2+ + 0.005 Mg + 0.005 Na+ + 0.005 Ca2+ + 0.005 Fe2+ + 0.005 K+ + 0.005 Cl- + 0.005 Acetyl-CoA + 0.0005 CoA + 0.0005 FAD + 0.005 NAD + 0.005 NADH + 0.005 NADP + 0.005 NADPH + 0.005 ATP + 0.005 ADP + 0.5 Phosphate + 0.005 PPi + 0.005 GTP + 0.005 GDP => Cofactor Pool  (cytosol)

98. 2-oxoglutarate synthase, EC 1.2.7.3
   CO2 + H+ + Succinyl-CoA + Reducedferredoxin <=> CoA + 2-Oxoglutarate + Oxidizedferredoxin  (cytosol)
   Genes: sac:SACOL1308 or sau:SA1132

99. hydrogen:NAD+, ferredoxin oxidoreductase, EC 1.12.1.4
   NAD + 2 Oxidizedferredoxin + 2 H2 <=> NADH + 3 H+ + 2 Reducedferredoxin  (cytosol)

100. cardiolipin synthase (periplasmic, n-C18:0)
   2 Phosphatidylglycerol dioctadecanoyl <=> cardiolipin tetraoctadecanoyl + Glycerol  (cytosol)

101. cardiolipin hydrolase (periplasm, n-C18:0)
   cardiolipin tetraoctadecanoyl + H2O <=> 1,2-dioctadecanoyl-sn-glycerol 3-phosphate + Phosphatidylglycerol dioctadecanoyl  (cytosol)